Porphyrin metabolism - Agarivorans sp. B2Z047
KEGG pathway agq00860
Organism: Agarivorans sp. B2Z047 (Prokaryotes > Bacteria > other Gammaproteobacteria > Agarivorans)
Derived from the reference map by orthology, which does not show that the pathway is active here.
Class: Metabolism > Metabolism of cofactors and vitamins

Heme biosynthesis, plants and bacteria, glutamate => heme (module M00121, complete in this genome)
(1) L-Glutamate => L-Glutamyl-tRNA(Glu). tRNA(Glu) + L-Glutamate + ATP <=> L-Glutamyl-tRNA(Glu) + Diphosphate + AMP (R05578, EC 6.1.1.17). Catalysed by glutamyl-tRNA synthetase: gltX (LQZ07_08500).
(2) L-Glutamyl-tRNA(Glu) => (S)-4-Amino-5-oxopentanoate. L-Glutamyl-tRNA(Glu) + NADPH + H+ <=> (S)-4-Amino-5-oxopentanoate + tRNA(Glu) + NADP+ (R04109, EC 1.2.1.70). Catalysed by glutamyl-tRNA reductase: hemA (LQZ07_16975).
(3) (S)-4-Amino-5-oxopentanoate => 5-Aminolevulinate. 5-Aminolevulinate <=> (S)-4-Amino-5-oxopentanoate (R02272, EC 5.4.3.8). Catalysed by glutamate-1-semialdehyde 2,1-aminomutase: hemL (LQZ07_21305).
(4) 5-Aminolevulinate => Porphobilinogen. 2 5-Aminolevulinate <=> Porphobilinogen + 2 H2O (R00036, EC 4.2.1.24). Catalysed by porphobilinogen synthase: hemB (LQZ07_23495).
(5) Porphobilinogen => Hydroxymethylbilane. 4 Porphobilinogen + H2O <=> Hydroxymethylbilane + 4 Ammonia (R00084, EC 2.5.1.61). Catalysed by hydroxymethylbilane synthase: hemC (LQZ07_23400).
(6) Hydroxymethylbilane => Uroporphyrinogen III. Reaction R03165. No gene is listed for this step.
(7) Uroporphyrinogen III => Coproporphyrinogen III. Uroporphyrinogen III <=> Coproporphyrinogen III + 4 CO2 (R03197, EC 4.1.1.37). Catalysed by uroporphyrinogen decarboxylase: hemE (LQZ07_23055).
(8) Coproporphyrinogen III => Protoporphyrinogen IX. Coproporphyrinogen III + Oxygen <=> Protoporphyrinogen IX + 2 CO2 + 2 H2O (R03220, EC 1.3.3.3). Catalysed by coproporphyrinogen III oxidase: hemF (LQZ07_23260). Alternatively: Coproporphyrinogen III + 2 S-Adenosyl-L-methionine <=> Protoporphyrinogen IX + 2 CO2 + 2 L-Methionine + 2 5'-Deoxyadenosine (R06895, EC 1.3.98.3). Catalysed by oxygen-independent coproporphyrinogen III oxidase: hemN (LQZ07_23285).
(9) Protoporphyrinogen IX => Protoporphyrin. Protoporphyrinogen IX + 3 Quinone <=> Protoporphyrin + 3 Hydroquinone (R09489, EC 1.3.5.3). Catalysed by menaquinone-dependent protoporphyrinogen oxidase: hemG (LQZ07_00115).
(10) Protoporphyrin => Heme. Protoporphyrin + Fe2+ <=> Heme + 2 H+ (R00310, EC 4.98.1.1). Catalysed by protoporphyrin/coproporphyrin ferrochelatase: hemH (LQZ07_11965).

Cobalamin biosynthesis, cobyrinate a,c-diamide => cobalamin (module M00122, complete in this genome)
(1) Cob(II)yrinate a,c diamide => Adenosyl cobyrinate a,c diamide. 2 ATP + 2 Cob(II)yrinate a,c diamide + [Reduced NADPH---hemoprotein reductase] <=> 2 Triphosphate + 2 Adenosyl cobyrinate a,c diamide + [Oxidized NADPH---hemoprotein reductase] (R12184, EC 2.5.1.17). Catalysed by cob(I)alamin adenosyltransferase: cobO (LQZ07_13880).
(2) Adenosyl cobyrinate a,c diamide => Adenosyl cobyrinate hexaamide. Adenosyl cobyrinate a,c diamide + 4 L-Glutamine + 4 ATP + 4 H2O <=> Adenosyl cobyrinate hexaamide + 4 L-Glutamate + 4 Orthophosphate + 4 ADP (R05225, EC 6.3.5.10). Catalysed by adenosylcobyric acid synthase: LQZ07_12345.
(3) Adenosyl cobyrinate hexaamide => Adenosyl cobinamide. ATP + Adenosyl cobyrinate hexaamide + (R)-1-Aminopropan-2-ol <=> ADP + Orthophosphate + Adenosyl cobinamide (R07302, EC 6.3.1.10). Catalysed by adenosylcobinamide-phosphate synthase: LQZ07_21265.
(4) Adenosyl cobinamide => Adenosyl cobinamide phosphate. Adenosyl cobinamide + ATP <=> Adenosyl cobinamide phosphate + ADP (R05221, EC 2.7.1.156). Catalysed by adenosylcobinamide kinase / adenosylcobinamide-phosphate guanylyltransferase: cobU (LQZ07_07930). Alternatively: Adenosyl cobinamide + GTP <=> Adenosyl cobinamide phosphate + GDP (R06558, EC 2.7.1.156). Catalysed by adenosylcobinamide kinase / adenosylcobinamide-phosphate guanylyltransferase: cobU.
- Alternative to steps 3-4: Adenosyl cobyrinate hexaamide => Adenosyl cobinamide phosphate. Adenosyl cobyrinate hexaamide + D-1-Aminopropan-2-ol O-phosphate + ATP <=> Adenosyl cobinamide phosphate + ADP + Orthophosphate (R06529, EC 6.3.1.10). Catalysed by adenosylcobinamide-phosphate synthase: LQZ07_21265.
(5) Adenosyl cobinamide phosphate => Adenosine-GDP-cobinamide. Adenosyl cobinamide phosphate + GTP <=> Adenosine-GDP-cobinamide + Diphosphate (R05222, EC 2.7.7.62). Catalysed by adenosylcobinamide kinase / adenosylcobinamide-phosphate guanylyltransferase: cobU.
(6) New starting compound: Dimethylbenzimidazole => N1-(5-Phospho-alpha-D-ribosyl)-5,6-dimethylbenzimidazole. Nicotinate D-ribonucleotide + Dimethylbenzimidazole <=> Nicotinate + N1-(5-Phospho-alpha-D-ribosyl)-5,6-dimethylbenzimidazole + H+ (R04148, EC 2.4.2.21). Catalysed by nicotinate-nucleotide--dimethylbenzimidazole phosphoribosyltransferase: cobT (LQZ07_08785).
(7) N1-(5-Phospho-alpha-D-ribosyl)-5,6-dimethylbenzimidazole => alpha-Ribazole. Reaction R04594. No gene is listed for this step.
(8) Adenosine-GDP-cobinamide + alpha-Ribazole => Cobamide coenzyme. Cobamide coenzyme + GMP <=> Adenosine-GDP-cobinamide + alpha-Ribazole (R05223, EC 2.7.8.26). Catalysed by adenosylcobinamide-GDP ribazoletransferase: LQZ07_08790.

Siroheme biosynthesis, glutamyl-tRNA => siroheme (module M00846, partly present)
(1) L-Glutamyl-tRNA(Glu) => (S)-4-Amino-5-oxopentanoate. Reaction R04109 (hemA), as in step 2 of module M00121.
(2) (S)-4-Amino-5-oxopentanoate => 5-Aminolevulinate. Reaction R02272 (hemL), as in step 3 of module M00121.
(3) 5-Aminolevulinate => Porphobilinogen. Reaction R00036 (hemB), as in step 4 of module M00121.
(4) Porphobilinogen => Hydroxymethylbilane. Reaction R00084 (hemC), as in step 5 of module M00121.
(5) Hydroxymethylbilane => Uroporphyrinogen III. Reaction R03165. No gene is listed for this step.
(6) Uroporphyrinogen III => Precorrin 2. 2 S-Adenosyl-L-methionine + Uroporphyrinogen III <=> 2 S-Adenosyl-L-homocysteine + Precorrin 2 (R03194, EC 2.1.1.107). Catalysed by uroporphyrin-III C-methyltransferase / precorrin-2 dehydrogenase / sirohydrochlorin ferrochelatase: cobA (LQZ07_03480); uroporphyrin-III C-methyltransferase: cobA (LQZ07_00585).
(7) Precorrin 2 => Sirohydrochlorin. Precorrin 2 + NAD+ <=> Sirohydrochlorin + NADH + H+ (R03947, EC 1.3.1.76). Catalysed by uroporphyrin-III C-methyltransferase / precorrin-2 dehydrogenase / sirohydrochlorin ferrochelatase: cobA.
(8) Sirohydrochlorin => Siroheme. Siroheme + 2 H+ <=> Fe2+ + Sirohydrochlorin (R02864, EC 4.99.1.4). Catalysed by uroporphyrin-III C-methyltransferase / precorrin-2 dehydrogenase / sirohydrochlorin ferrochelatase: cobA.

Further reactions
- Coproporphyrin III => Fe-coproporphyrin III. Fe-coproporphyrin III + 2 H+ <=> Coproporphyrin III + Fe2+ (R11329, EC 4.99.1.9). Catalysed by protoporphyrin/coproporphyrin ferrochelatase: hemH.
- Cob(I)yrinate a,c diamide => Adenosyl cobyrinate a,c diamide. Cob(I)yrinate a,c diamide + ATP <=> Adenosyl cobyrinate a,c diamide + Triphosphate (R05220, EC 2.5.1.17). Catalysed by cob(I)alamin adenosyltransferase: cobO.
- Uroporphyrinogen I => Coproporphyrinogen I. Uroporphyrinogen I <=> Coproporphyrinogen I + 4 CO2 (R04972, EC 4.1.1.37). Catalysed by uroporphyrinogen decarboxylase: hemE.
- Fe2+ => Fe3+. Oxygen + 4 Fe2+ + 4 H+ <=> 4 Fe3+ + 2 H2O (R00078, EC 1.16.3.1). Catalysed by bacterioferritin: bfr (LQZ07_18705), bfr (LQZ07_18710).
- Heme => Heme O. Heme + H2O + trans,trans-Farnesyl diphosphate <=> Heme O + Diphosphate (R07411, EC 2.5.1.141). Catalysed by heme o synthase: cyoE (LQZ07_01830).
- Heme O => Heme A. Heme O + H2O + 2 Acceptor <=> Heme A + 2 Reduced acceptor (R07412, EC 1.17.99.9). Catalysed by heme a synthase: LQZ07_01825.
- Heme => Biliverdin-IX-delta + Fe2+. Heme + 3 Reduced acceptor + 3 Oxygen <=> Biliverdin-IX-delta + CO + Fe2+ + 3 Acceptor + 3 H2O (R11816, EC 1.14.99.58). Catalysed by heme oxygenase (biliverdin-IX-beta and delta-forming): LQZ07_18920.
- Heme => Biliverdin-IX-beta + Fe2+. Heme + 3 Reduced acceptor + 3 Oxygen <=> Biliverdin-IX-beta + CO + Fe2+ + 3 Acceptor + 3 H2O (R11817, EC 1.14.99.58). Catalysed by heme oxygenase (biliverdin-IX-beta and delta-forming): LQZ07_18920.
- Cob(I)alamin => Cobamide coenzyme. ATP + Cob(I)alamin <=> Triphosphate + Cobamide coenzyme (R01492, EC 2.5.1.17). Catalysed by cob(I)alamin adenosyltransferase: cobO.
- Cobinamide => Adenosyl cobinamide. ATP + Cobinamide <=> Triphosphate + Adenosyl cobinamide (R07268, EC 2.5.1.17). Catalysed by cob(I)alamin adenosyltransferase: cobO.

Modules complete in this genome
- Heme biosynthesis, plants and bacteria, glutamate => heme (M00121)
- Cobalamin biosynthesis, cobyrinate a,c-diamide => cobalamin (M00122)
